Transport [c, lp] in Saccharomyces cerevisiae S288C
Subsystem of Model Exported from COBRA Toolbox (hongzhonglu/yeast_GEM_multi_omics_analysis), a genome-scale metabolic model of Saccharomyces cerevisiae S288C. It holds 34 reactions.

1. ergosterol transport
   ergosterol (s_0666) <=> ergosterol (s_0669)  (cytoplasm)

2. H+ diffusion
   H+ (s_0794) <=> H+ (s_0798)  (cytoplasm)

3. coenzyme A: cytoplasm to LP
   coenzyme A (s_0529) <=> coenzyme A (s_0531)  (cytoplasm)
   Note: MetaNetX ID curated (PR #220)

4. hexadecanoate (n-C16:0) transport, cytoplasm-lipid particle
   palmitate (s_1286) <=> palmitate (s_2846)  (cytoplasm)

5. hexadecenoate (n-C16:1) transport, cytoplasm-lipid particle
   palmitoleate (s_1293) <=> palmitoleate (s_2848)  (cytoplasm)

6. octadecanoate (n-C18:0) transport, cytoplasm-lipid particle
   stearate (s_1449) <=> stearate (s_2850)  (cytoplasm)

7. octadecenoate (n-C18:1) transport, cytoplasm-lipid particle
   oleate (s_1260) <=> oleate (s_2852)  (cytoplasm)

8. lauroyl-CoA transport, cytoplasm-lipid particle
   lauroyl-CoA (s_1073) <=> lauroyl-CoA (s_2843)  (cytoplasm)

9. myristoyl-CoA transport, cytoplasm-lipid particle
   myristoyl-CoA (s_1176) <=> myristoyl-CoA (s_2845)  (cytoplasm)

10. palmitoyl-CoA transport, cytoplasm-lipid particle
   palmitoyl-CoA (s_1302) <=> palmitoyl-CoA (s_2847)  (cytoplasm)

11. palmitoleoyl-CoA transport, cytoplasm-lipid particle
   palmitoleoyl-CoA(4-) (s_2877) <=> palmitoleoyl-CoA(4-) (s_2849)  (cytoplasm)

12. stearoyl-CoA transport, cytoplasm-lipid particle
   stearoyl-CoA (s_1454) <=> stearoyl-CoA (s_2851)  (cytoplasm)

13. oleoyl-CoA transport, cytoplasm-lipid particle
   oleoyl-CoA (s_1262) <=> oleoyl-CoA (s_2853)  (cytoplasm)

14. glycerol 3-phosphate transport, cytoplasm-lipid particle
   glycerol 3-phosphate (s_0767) <=> glycerol 3-phosphate (s_0769)  (cytoplasm)

15. dihydroxyacetone phosphate transport, cytoplasm-lipid particle
   dihydroxyacetone phosphate (s_0629) <=> dihydroxyacetone phosphate (s_0631)  (cytoplasm)

16. NADPH transport, cytoplasm-lipid particle
   NADPH (s_1212) <=> NADPH (s_2952)  (cytoplasm)

17. NADP(+) transport, cytoplasm-lipid particle
   NADP(+) (s_1207) <=> NADP(+) (s_2953)  (cytoplasm)

18. ATP transport, cytoplasm-lipid particle
   ATP (s_0434) <=> ATP (s_2840)  (cytoplasm)

19. AMP transport, cytoplasm-lipid particle
   AMP (s_0423) <=> AMP (s_2842)  (cytoplasm)

20. diphosphate transport, cytoplasm-lipid particle
   diphosphate (s_0633) <=> diphosphate (s_0635)  (cytoplasm)

21. diglyceride (1-16:0, 2-16:1) transport, cytoplasm-lipid particle
   diglyceride (1-16:0, 2-16:1) (s_3497) <=> diglyceride (1-16:0, 2-16:1) (s_3043)  (cytoplasm)

22. diglyceride (1-16:1, 2-16:1) transport, cytoplasm-lipid particle
   diglyceride (1-16:1, 2-16:1) (s_3500) <=> diglyceride (1-16:1, 2-16:1) (s_3047)  (cytoplasm)

23. diglyceride (1-18:0, 2-16:1) transport, cytoplasm-lipid particle
   diglyceride (1-18:0, 2-16:1) (s_3502) <=> diglyceride (1-18:0, 2-16:1) (s_3051)  (cytoplasm)

24. diglyceride (1-18:1, 2-16:1) transport, cytoplasm-lipid particle
   diglyceride (1-18:1, 2-16:1) (s_3504) <=> diglyceride (1-18:1, 2-16:1) (s_3055)  (cytoplasm)

25. diglyceride (1-16:0, 2-18:1) transport, cytoplasm-lipid particle
   diglyceride (1-16:0, 2-18:1) (s_3506) <=> diglyceride (1-16:0, 2-18:1) (s_3045)  (cytoplasm)

26. diglyceride (1-16:1, 2-18:1) transport, cytoplasm-lipid particle
   diglyceride (1-16:1, 2-18:1) (s_3508) <=> diglyceride (1-16:1, 2-18:1) (s_3049)  (cytoplasm)

27. diglyceride (1-18:0, 2-18:1) transport, cytoplasm-lipid particle
   diglyceride (1-18:0, 2-18:1) (s_3510) <=> diglyceride (1-18:0, 2-18:1) (s_3053)  (cytoplasm)

28. diglyceride (1-18:1, 2-18:1) transport, cytoplasm-lipid particle
   diglyceride (1-18:1, 2-18:1) (s_3512) <=> diglyceride (1-18:1, 2-18:1) (s_3057)  (cytoplasm)

29. H2O transport, cytoplasm-lipid particle
   H2O (s_0803) <=> H2O (s_3657)  (cytoplasm)

30. glycerol transport, lipid particle-cytoplasm
   glycerol (s_3684) <=> glycerol (s_0765)  (cytoplasm)

31. docosanoyl-CoA transport, lipid particle-cytoplasm
   docosanoyl-CoA (s_2872) <=> docosanoyl-CoA (s_2880)  (cytoplasm)

32. tetracosanoyl-CoA transport, lipid particle-cytoplasm
   tetracosanoyl-CoA (s_2874) <=> tetracosanoyl-CoA (s_1479)  (cytoplasm)

33. hexacosanoyl-CoA transport, lipid particle-cytoplasm
   hexacosanoyl-CoA (s_2876) <=> hexacosanoyl-CoA (s_0816)  (cytoplasm)

34. farnesyl diphosphate transport
   farnesyl diphosphate (s_0190) <=> farnesyl diphosphate (s_0692)  (cytoplasm)